Cardiolipin Biosynthesis CL(i-14:0/a-13:0/i-12:0/a-25:0) (SMP0060943, PW061893)

Organism: Homo sapiens
Category: Disease

Description:
Cardiolipin (CL) is an important component of the inner mitochondrial membrane where it constitutes about 20% of the total lipid composition. It is essential for the optimal function of numerous enzymes that are involved in mitochondrial energy metabolism. (Wikipedia) Cardiolipin biosynthesis occurs mainly in the mitochondria, but there also exists an alternative synthesis route for CDP-diacylglycerol that takes place in the endoplasmic reticulum. This second route may supplement this pathway. All membrane-localized enzymes are coloured dark green in the image. First, dihydroxyacetone phosphate (or glycerone phosphate) from glycolysis is used by the cytosolic enzyme glycerol-3-phosphate dehydrogenase [NAD(+)] to synthesize sn-glycerol 3-phosphate. Second, the mitochondrial outer membrane enzyme glycerol-3-phosphate acyltransferase esterifies an acyl-group to the sn-1 position of sn-glycerol 3-phosphate to form 1-acyl-sn-glycerol 3-phosphate (lysophosphatidic acid or LPA). Third, the enzyme 1-acyl-sn-glycerol-3-phosphate acyltransferase converts LPA into phosphatidic acid (PA or 1,2-diacyl-sn-glycerol 3-phosphate) by esterifying an acyl-group to the sn-2 position of the glycerol backbone. PA is then transferred to the inner mitochondrial membrane to continue cardiolipin synthesis. Fourth, magnesium-dependent phosphatidate cytidylyltransferase catalyzes the conversion of PA into CDP-diacylglycerol. Fifth, CDP-diacylglycerol--glycerol-3-phosphate 3-phosphatidyltransferase synthesizes phosphatidylglycerophosphate (PGP). Sixth, phosphatidylglycerophosphatase and protein-tyrosine phosphatase dephosphorylates PGP to form phosphatidylglycerol (PG). Last, cardiolipin synthase catalyzes the synthesis of cardiolipin by transferring a phosphatidyl group from a second CDP-diacylglycerol to PG. It requires a divalent metal cation cofactor. Newly synthesized cardiolipins undergo remodeling, a process carried out by the enzyme tafazzin. A mutated tafazzin gene disrupts this post-synthetic remodeling and causes Barth syndrome (BTHS), an X-linked human disease (PMID: 16973164). BTHS patients seem to lack acyl specificity and consequently, many potential cardiolipin species can exist (PMID: 16226238).

Proteins:
Phosphatidate cytidylyltransferase 2 (CDS2, O95674); Cardiolipin synthase (CRLS1, Q9UJA2); CDP-diacylglycerol--glycerol-3-phosphate 3-phosphatidyltransferase, mitochondrial (PGS1, Q32NB8); Glycerol-3-phosphate acyltransferase 1, mitochondrial (GPAM, Q9HCL2); Glycerol-3-phosphate dehydrogenase [NAD(+)], cytoplasmic (GPD1, P21695); Phosphatidylglycerophosphatase and protein-tyrosine phosphatase 1 (PTPMT1, Q8WUK0); 1-acyl-sn-glycerol-3-phosphate acyltransferase epsilon (AGPAT5, Q9NUQ2)

Metabolites:
Anteisotridecanoyl-CoA; CDP-DG(i-12:0/a-25:0); CDP-DG(i-14:0/a-13:0); CL(i-14:0/a-13:0/i-12:0/a-25:0); Coenzyme A; Cytidine monophosphate; Cytidine triphosphate; Dihydroxyacetone phosphate; Glycerol 3-phosphate; Hydrogen Ion; Isotetradecanoyl-CoA; LPA(i-14:0/0:0); NAD; NADH; PA(i-14:0/a-13:0); PG(i-14:0/a-13:0); PGP(i-14:0/a-13:0); Phosphate; Pyrophosphate; Water

Reactions and transport:
1. NADH + Dihydroxyacetone phosphate + Hydrogen Ion => NAD + Glycerol 3-phosphate; catalysed by Glycerol-3-phosphate dehydrogenase [NAD(+)], cytoplasmic (GPD1)
2. Isotetradecanoyl-CoA + Glycerol 3-phosphate => Coenzyme A + LPA(i-14:0/0:0); catalysed by Glycerol-3-phosphate acyltransferase 1, mitochondrial (GPAM)
3. LPA(i-14:0/0:0) + Anteisotridecanoyl-CoA => Coenzyme A + PA(i-14:0/a-13:0); catalysed by 1-acyl-sn-glycerol-3-phosphate acyltransferase epsilon (AGPAT5)
4. Cytidine triphosphate + PA(i-14:0/a-13:0) => CDP-DG(i-14:0/a-13:0) + Pyrophosphate; catalysed by Phosphatidate cytidylyltransferase 2 (CDS2); EC 2.7.7.41
5. CDP-DG(i-14:0/a-13:0) + Glycerol 3-phosphate => Cytidine monophosphate + PGP(i-14:0/a-13:0); catalysed by CDP-diacylglycerol--glycerol-3-phosphate 3-phosphatidyltransferase, mitochondrial (PGS1); EC 2.7.8.5
6. Water + PGP(i-14:0/a-13:0) => PG(i-14:0/a-13:0) + Phosphate; catalysed by Phosphatidylglycerophosphatase and protein-tyrosine phosphatase 1 (PTPMT1)
7. PG(i-14:0/a-13:0) + CDP-DG(i-12:0/a-25:0) => Cytidine monophosphate + CL(i-14:0/a-13:0/i-12:0/a-25:0); catalysed by Cardiolipin synthase (CRLS1)

Linked pathways:
Glycolysis via Dihydroxyacetone phosphate

References:
PMID 16678169, PMID 21173190, PMID 22409430, PMID 18238778, PMID 16460752, PMID 24549054, PMID 7772607, PMID 14702039, PMID 17974005